docosahexaenoate biosynthesis I (lower eukaryotes) in Ectocarpus
Subsystem of 16bestgem Ectocarpus sp6 SP, a genome-scale metabolic model of Ectocarpus. It holds 5 reactions and 17 genes.

- a [glycerolipid](7Z,10Z,13Z,16Z,19Z)-docosapentaenoate + dioxygen + 2 a ferrocytochrome b5 + 2 H+ => a [glycerolipid]-(4Z,7Z,10Z,13Z,16Z,19Z)-docosahexaenoate + 2 a ferricytochrome b5 + 2 H2O in the cytosol. RXN-12797, encoded by (Ecto_sp6_S_contig55_14142_1 and Ecto_sp6_S_contig55_14143_1) or (Ecto_sp6_S_contig55_14143_1) or (Ecto_sp6_S_contig25_7587_1) or (Ecto_sp6_S_contig84_17596_1).
- (5Z,8Z,11Z,14Z,17Z)-3-oxodocosapentaenoyl-CoA + NAD(P)H + H+ => (3R,5Z,8Z,11Z,14Z,17Z)-3-hydroxydocosapentaenoyl-CoA + NAD(P)+ in the cytosol. RXN-13443, encoded by (Ecto_sp6_S_contig12_2148_1) or (Ecto_sp6_S_contig112_1558_1).
- (3R,5Z,8Z,11Z,14Z,17Z)-3-hydroxydocosapentaenoyl-CoA => (2E,7Z,10Z,13Z,16Z,19Z)-docosahexaenoyl-CoA + H2O in the cytosol. RXN-13444, encoded by (Ecto_sp6_S_contig74_16507_1) or (Ecto_sp6_S_contig59_14518_1) or (Ecto_sp6_S_contig11_1375_1).
- (2E,7Z,10Z,13Z,16Z,19Z)-docosahexaenoyl-CoA + a reduced two electron carrier => (7Z,10Z,13Z,16Z,19Z)-docosapentaenoyl-CoA + an oxidized electron carrier in the cytosol. RXN-13445, encoded by (Ecto_sp6_S_contig12_2194_1) or (Ecto_sp6_S_contig16_4543_1).
- a [glycerolipid]-(5Z,8Z,11Z,14Z,17Z)-icosapentaenoate + CoA <=> (5Z,8Z,11Z,14Z,17Z)-icosapentaenoyl-CoA + a glycerolipid in the cytosol. RXN-17688, encoded by (Ecto_sp6_S_contig1_100_1) or (Ecto_sp6_S_contig33_10020_1) or (Ecto_sp6_S_contig8_17036_1) or (Ecto_sp6_S_contig156_4294_1) or (Ecto_sp6_S_contig3_8758_1) or (Ecto_sp6_S_contig11_1415_1).